Cardiolipin Biosynthesis CL(15:0/16:0/20:4(8Z,11Z,14Z,17Z)/22:0) (SMP0097855, PW098878)

Organism: Drosophila melanogaster
Category: Metabolite Pathway / Metabolic

Description
Cardiolipin (CL) is an important component of the inner mitochondrial membrane where it constitutes about 20% of the total lipid composition. It is essential for the optimal function of numerous enzymes that are involved in mitochondrial energy metabolism (Wikipedia). Cardiolipin biosynthesis occurs mainly in the mitochondria, but there also exists an alternative synthesis route for CDP-diacylglycerol that takes place in the endoplasmic reticulum. This second route may supplement this pathway. All membrane-localized enzymes are coloured dark green in the image. First, dihydroxyacetone phosphate (or glycerone phosphate) from glycolysis is used by the cytosolic enzyme glycerol-3-phosphate dehydrogenase [NAD(+)] to synthesize sn-glycerol 3-phosphate. Second, the mitochondrial outer membrane enzyme glycerol-3-phosphate acyltransferase esterifies an acyl-group to the sn-1 position of sn-glycerol 3-phosphate to form 1-acyl-sn-glycerol 3-phosphate (lysophosphatidic acid or LPA). Third, the enzyme 1-acyl-sn-glycerol-3-phosphate acyltransferase converts LPA into phosphatidic acid (PA or 1,2-diacyl-sn-glycerol 3-phosphate) by esterifying an acyl-group to the sn-2 position of the glycerol backbone. PA is then transferred to the inner mitochondrial membrane to continue cardiolipin synthesis. Fourth, magnesium-dependent phosphatidate cytidylyltransferase catalyzes the conversion of PA into CDP-diacylglycerol. Fifth, CDP-diacylglycerol--glycerol-3-phosphate 3-phosphatidyltransferase synthesizes phosphatidylglycerophosphate (PGP). Sixth, phosphatidylglycerophosphatase and protein-tyrosine phosphatase dephosphorylates PGP to form phosphatidylglycerol (PG). Last, cardiolipin synthase catalyzes the synthesis of cardiolipin by transferring a phosphatidyl group from a second CDP-diacylglycerol to PG. It requires a divalent metal cation cofactor.

Proteins
Phosphatidate cytidylyltransferase (CdsA-RA, B6IDT4); BcDNA.GH07066 (mino, Q9Y137); 1-acyl-sn-glycerol-3-phosphate acyltransferase (Agpat1, Q9VYJ4); Glycerol-3-phosphate dehydrogenase [NAD(+)], cytoplasmic (Gpdh, Q9VML0); CDP-diacylglycerol--glycerol-3-phosphate 3-phosphatidyltransferase (PL D, Q9VE36); Phosphatidylglycerophosphatase and protein-tyrosine phosphatase 1 (PTPMT1, Q9VCI6); Probable cardiolipin synthase (CMP-forming) (CLS, Q9VBN4)

Metabolites
CDP-DG(15:0/16:0); CDP-DG(20:4(8Z,11Z,14Z,17Z)/22:0); CL(15:0/16:0/20:4(8Z,11Z,14Z,17Z)/22:0); Coenzyme A; Cytidine monophosphate; Cytidine triphosphate; Dihydroxyacetone phosphate; Glycerol 3-phosphate; Hydrogen Ion; LPA(15:0/0:0); NAD; NADH; PA(15:0/16:0); PG(15:0/16:0); PGP(15:0/16:0); Palmityl-CoA; Pentadecanoyl-CoA; Phosphate; Pyrophosphate; Water

Reactions and transport
1. NADH + Dihydroxyacetone phosphate + Hydrogen Ion => NAD + Glycerol 3-phosphate; enzyme: Glycerol-3-phosphate dehydrogenase [NAD(+)], cytoplasmic (Gpdh)
2. Pentadecanoyl-CoA + Glycerol 3-phosphate => Coenzyme A + LPA(15:0/0:0); enzyme: BcDNA.GH07066 (mino)
3. Palmityl-CoA + LPA(15:0/0:0) => Coenzyme A + PA(15:0/16:0); enzyme: 1-acyl-sn-glycerol-3-phosphate acyltransferase (Agpat1)
4. Transport: PA(15:0/16:0) [Mitochondrial Outer Membrane] => PA(15:0/16:0) [Mitochondrial Inner Membrane]
5. Cytidine triphosphate + PA(15:0/16:0) => CDP-DG(15:0/16:0) + Pyrophosphate; enzyme: Phosphatidate cytidylyltransferase (CdsA-RA); EC 2.7.7.41
6. CDP-DG(15:0/16:0) + Glycerol 3-phosphate => Cytidine monophosphate + PGP(15:0/16:0); enzyme: CDP-diacylglycerol--glycerol-3-phosphate 3-phosphatidyltransferase (PL D); EC 2.7.8.5
7. PGP(15:0/16:0) + Water => PG(15:0/16:0) + Phosphate; enzyme: Phosphatidylglycerophosphatase and protein-tyrosine phosphatase 1 (PTPMT1)
8. PG(15:0/16:0) + CDP-DG(20:4(8Z,11Z,14Z,17Z)/22:0) => CL(15:0/16:0/20:4(8Z,11Z,14Z,17Z)/22:0) + Cytidine monophosphate; enzyme: Probable cardiolipin synthase (CMP-forming) (CLS)

Linked pathways
Glycolysis via Dihydroxyacetone phosphate

References
PMID 21676256, PMID 22409430, PMID 21985965, PMID 10731132, PMID 12537568, PMID 12537572